Metabolic pathways - Sphingobium sp. WTD-1 (part 4 of 6)
KEGG pathway spwt01100
Organism: Sphingobium sp. WTD-1 (Prokaryotes > Bacteria > Alphaproteobacteria > Sphingobium)
Projected from a reference pathway through KEGG orthologs, so not all of it need apply to this organism.
Only part of this genome's gene assignments is listed here.

[Ornithine-ammonia cycle (module M00978, partly present)]
Step 2: L-Glutamine <=> Carbamoyl phosphate. 2 ATP + L-Glutamine + HCO3- + H2O <=> 2 ADP + Orthophosphate + L-Glutamate + Carbamoyl phosphate (R00575, EC 6.3.5.5). Catalysed by carbamoyl-phosphate synthase large subunit: carB (N6H05_20530); carbamoyl-phosphate synthase small subunit: carA (N6H05_20545).
Step 3: Carbamoyl phosphate <=> L-Citrulline. Reaction R01398 (argF), as in step 1 of module M00844.
Step 4: L-Citrulline <=> N-(L-Arginino)succinate. Reaction R01954 (N6H05_10395), as in step 2 of module M00844.
Step 5: N-(L-Arginino)succinate <=> L-Arginine. Reaction R01086 (argH), as in step 3 of module M00844.
Step 6: L-Arginine <=> CO2 + Ammonia. Reaction R13308.

[Methylcitrate cycle (module M00982, partly present)]
Step 1: Oxaloacetate + Propanoyl-CoA <=> 2-Methylcitrate. Reaction R00931.
Step 2: 2-Methylcitrate <=> 2-Methyl-trans-aconitate. Reaction R11263.
Step 3: 2-Methyl-trans-aconitate <=> (Z)-But-2-ene-1,2,3-tricarboxylate. Reaction R11264.
Step 4: (Z)-But-2-ene-1,2,3-tricarboxylate <=> (2S,3R)-3-Hydroxybutane-1,2,3-tricarboxylate. (2S,3R)-3-Hydroxybutane-1,2,3-tricarboxylate <=> (Z)-But-2-ene-1,2,3-tricarboxylate + H2O (R04425, EC 4.2.1.99). Catalysed by aconitate hydratase 2 / 2-methylisocitrate dehydratase: N6H05_21545; aconitate hydratase A / 2-methylisocitrate dehydratase: acnA.
Step 5: (2S,3R)-3-Hydroxybutane-1,2,3-tricarboxylate <=> Succinate. (2S,3R)-3-Hydroxybutane-1,2,3-tricarboxylate <=> Pyruvate + Succinate (R00409, EC 4.1.3.30). Catalysed by isocitrate/methylisocitrate lyase: N6H05_22515.
Step 6: Succinate <=> Fumarate. Reaction R02164 (sdhA, N6H05_22240, sdhC, sdhD), as in step 5 of module M00011.
Step 7: Fumarate <=> (S)-Malate. Reaction R01082 (N6H05_00765, fumC), as in step 6 of module M00011.
Step 8: (S)-Malate <=> Oxaloacetate. Reaction R00342 (mdh), as in step 7 of module M00011.

[Deoxyribonucleotide biosynthesis, ADP/GDP/CDP/UDP => dATP/dGTP/dCTP/dUTP (module M00053, partly present)]
Step 1: ADP <=> dADP. Reaction R02017.
Step 2: dADP <=> dATP. ATP + dADP <=> ADP + dATP (R01137, EC 2.7.4.6). Catalysed by nucleoside-diphosphate kinase: ndk.
Step 3: New starting compound: GDP <=> dGDP. Reaction R02019.
Step 4: dGDP <=> dGTP. ATP + dGDP <=> ADP + dGTP (R01857, EC 2.7.4.6). Catalysed by nucleoside-diphosphate kinase: ndk.
Step 5: New starting compound: CDP <=> dCDP. Reaction R02024.
Step 6: dCDP <=> dCTP. ATP + dCDP <=> ADP + dCTP (R02326, EC 2.7.4.6). Catalysed by nucleoside-diphosphate kinase: ndk.
Step 7: New starting compound: UDP <=> dUDP. Reaction R02018.
Step 8: dUDP <=> dUTP. Reaction R02331 (ndk), as in step 2 of module M00938.

[Tyrosine degradation, tyrosine => homogentisate (module M00044, partly present)]
Step 1: L-Tyrosine <=> 3-(4-Hydroxyphenyl)pyruvate. L-Tyrosine + 2-Oxoglutarate <=> 3-(4-Hydroxyphenyl)pyruvate + L-Glutamate (R00734, EC 2.6.1.1, 2.6.1.57, 2.6.1.9). Catalysed by aspartate aminotransferase: N6H05_24650; histidinol-phosphate aminotransferase: hisC, N6H05_11435, N6H05_11795, N6H05_11800, N6H05_22320; aromatic-amino-acid transaminase: N6H05_03310.
Step 2: 3-(4-Hydroxyphenyl)pyruvate <=> Homogentisate. Reaction R02521.
Step 3: Homogentisate <=> 4-Maleylacetoacetate. Homogentisate + Oxygen <=> 4-Maleylacetoacetate (R02519, EC 1.13.11.5). Catalysed by homogentisate 1,2-dioxygenase: hmgA (N6H05_03320).
Step 4: 4-Maleylacetoacetate <=> 4-Fumarylacetoacetate (R03181, EC 5.2.1.2). Catalysed by maleylacetoacetate isomerase: maiA (N6H05_03330).
Step 5: 4-Fumarylacetoacetate <=> Acetoacetate + Fumarate. Acetoacetate + Fumarate <=> 4-Fumarylacetoacetate + H2O (R01364, EC 3.7.1.2). Catalysed by fumarylacetoacetase: fahA (N6H05_03325).

[Pyridoxal phosphate biosynthesis, erythrose-4P => pyridoxal-P (module M00124, partly present)]
Step 1: D-Erythrose 4-phosphate <=> 4-Phospho-D-erythronate. Reaction R01825.
Step 2: 4-Phospho-D-erythronate <=> 2-Oxo-3-hydroxy-4-phosphobutanoate. Reaction R04210.
Step 3: 2-Oxo-3-hydroxy-4-phosphobutanoate <=> O-Phospho-4-hydroxy-L-threonine. O-Phospho-4-hydroxy-L-threonine + 2-Oxoglutarate <=> 2-Oxo-3-hydroxy-4-phosphobutanoate + L-Glutamate (R05085, EC 2.6.1.52). Catalysed by phosphoserine aminotransferase: N6H05_02015.
Step 4: O-Phospho-4-hydroxy-L-threonine <=> 2-Amino-3-oxo-4-phosphonooxybutyrate. O-Phospho-4-hydroxy-L-threonine + NAD+ <=> 2-Amino-3-oxo-4-phosphonooxybutyrate + NADH + H+ (R05681, EC 1.1.1.262). Catalysed by 4-hydroxythreonine-4-phosphate dehydrogenase: pdxA (N6H05_23160).
Step 5: 2-Amino-3-oxo-4-phosphonooxybutyrate <=> 3-Amino-2-oxopropyl phosphate. 2-Amino-3-oxo-4-phosphonooxybutyrate <=> 3-Amino-2-oxopropyl phosphate + CO2 (R07406, EC 1.1.1.262). Catalysed by 4-hydroxythreonine-4-phosphate dehydrogenase: pdxA.
Step 6: 3-Amino-2-oxopropyl phosphate <=> Pyridoxine phosphate. Reaction R05838.
Step 7: Pyridoxine phosphate <=> Pyridoxal phosphate. Pyridoxine phosphate + Oxygen <=> Hydrogen peroxide + Pyridoxal phosphate (R00278, EC 1.4.3.5). Catalysed by pyridoxamine 5'-phosphate oxidase: pdxH (N6H05_01965).

[Molybdenum cofactor biosynthesis, GTP => molybdenum cofactor (module M00880, partly present)]
Step 1: GTP <=> (8S)-3',8-Cyclo-7,8-dihydroguanosine 5'-triphosphate. GTP + S-Adenosyl-L-methionine + Reduced acceptor <=> (8S)-3',8-Cyclo-7,8-dihydroguanosine 5'-triphosphate + 5'-Deoxyadenosine + L-Methionine + Acceptor (R09394, EC 4.1.99.22). Catalysed by GTP 3',8-cyclase: moaA (N6H05_13500).
Step 2: (8S)-3',8-Cyclo-7,8-dihydroguanosine 5'-triphosphate <=> Precursor Z. (8S)-3',8-Cyclo-7,8-dihydroguanosine 5'-triphosphate + H2O <=> Precursor Z + Diphosphate (R11372, EC 4.6.1.17). Catalysed by cyclic pyranopterin monophosphate synthase: moaC (N6H05_13640).
Step 3: Precursor Z <=> Molybdopterin. Precursor Z + 2 Thiocarboxy-[sulfur-carrier protein] <=> Molybdopterin + 2 Sulfur-carrier protein (R09395, EC 2.8.1.12). Catalysed by molybdopterin synthase catalytic subunit: N6H05_16615.
Step 4: Molybdopterin <=> Adenylated molybdopterin. ATP + Molybdopterin <=> Diphosphate + Adenylated molybdopterin (R09726, EC 2.7.7.75). Catalysed by molybdopterin adenylyltransferase: moaB (N6H05_15380).
Step 5: Adenylated molybdopterin <=> Molybdoenzyme molybdenum cofactor. Reaction R09735.

[Methionine degradation (module M00035, partly present)]
Step 1: L-Methionine <=> S-Adenosyl-L-methionine. Orthophosphate + Diphosphate + S-Adenosyl-L-methionine <=> ATP + L-Methionine + H2O (R00177, EC 2.5.1.6). Catalysed by S-adenosylmethionine synthetase: metK (N6H05_18510).
Step 2: S-Adenosyl-L-methionine <=> S-Adenosyl-L-homocysteine. S-Adenosyl-L-methionine + DNA cytosine <=> S-Adenosyl-L-homocysteine + 5-Methylcytosine in DNA (R04858, EC 2.1.1.37). Catalysed by DNA (cytosine-5)-methyltransferase 1: N6H05_01410, N6H05_08065, N6H05_08315.
Step 3: S-Adenosyl-L-homocysteine <=> L-Homocysteine. S-Adenosyl-L-homocysteine + H2O <=> Adenosine + L-Homocysteine (R00192, EC 3.13.2.1). Catalysed by adenosylhomocysteinase: ahcY (N6H05_15960).
Step 4: L-Serine + L-Homocysteine <=> L-Cystathionine. Reaction R01290.

[Pyrimidine ribonucleotide biosynthesis, UMP => UDP/UTP,CDP/CTP (module M00052, partly present)]
Step 1: UMP <=> UDP. ATP + UMP <=> ADP + UDP (R00158, EC 2.7.4.22). Catalysed by uridylate kinase: pyrH (N6H05_22130).
Step 2: UDP <=> UTP. ATP + UDP <=> ADP + UTP (R00156, EC 2.7.4.6). Catalysed by nucleoside-diphosphate kinase: ndk.
Step 3: UTP <=> CTP. Reaction R00571 or R00573.
Step 4: CTP <=> CDP. ATP + CDP <=> ADP + CTP (R00570, EC 2.7.4.6). Catalysed by nucleoside-diphosphate kinase: ndk.

[CMP-KDO biosynthesis, ribulose-5P => CMP-KDO (module M00063, partly present)]
Step 1: D-Ribulose 5-phosphate <=> D-Arabinose 5-phosphate. D-Arabinose 5-phosphate <=> D-Ribulose 5-phosphate (R01530, EC 5.3.1.13). Catalysed by arabinose-5-phosphate isomerase: N6H05_10270.
Step 2: D-Arabinose 5-phosphate <=> 3-Deoxy-D-manno-octulosonate 8-phosphate. 3-Deoxy-D-manno-octulosonate 8-phosphate + Orthophosphate <=> Phosphoenolpyruvate + D-Arabinose 5-phosphate + H2O (R03254, EC 2.5.1.55). Catalysed by 2-dehydro-3-deoxyphosphooctonate aldolase (KDO 8-P synthase): kdsA (N6H05_03465).
Step 3: 3-Deoxy-D-manno-octulosonate 8-phosphate <=> 3-Deoxy-D-manno-octulosonate. Reaction R03350.
Step 4: 3-Deoxy-D-manno-octulosonate <=> CMP-3-deoxy-D-manno-octulosonate. CTP + 3-Deoxy-D-manno-octulosonate <=> Diphosphate + CMP-3-deoxy-D-manno-octulosonate (R03351, EC 2.7.7.38). Catalysed by 3-deoxy-manno-octulosonate cytidylyltransferase (CMP-KDO synthetase): kdsB (N6H05_10275).

[C1-unit interconversion, prokaryotes (module M00140, partly present)]
Step 1: Tetrahydrofolate <=> 5,10-Methylenetetrahydrofolate. 5,10-Methylenetetrahydrofolate + Glycine + H2O <=> Tetrahydrofolate + L-Serine (R00945, EC 2.1.2.1). Catalysed by glycine hydroxymethyltransferase: N6H05_12795.
Step 2: 5,10-Methylenetetrahydrofolate <=> 5,10-Methenyltetrahydrofolate. 5,10-Methylenetetrahydrofolate + NADP+ <=> 5,10-Methenyltetrahydrofolate + NADPH (R01220, EC 1.5.1.5). Catalysed by methylenetetrahydrofolate dehydrogenase (NADP+) / methenyltetrahydrofolate cyclohydrolase: folD (N6H05_09215).
Step 3: 5,10-Methenyltetrahydrofolate <=> 10-Formyltetrahydrofolate. 5,10-Methenyltetrahydrofolate + H2O <=> 10-Formyltetrahydrofolate + H+ (R01655, EC 3.5.4.9). Catalysed by methylenetetrahydrofolate dehydrogenase (NADP+) / methenyltetrahydrofolate cyclohydrolase: folD.
Step 4: 10-Formyltetrahydrofolate <=> Tetrahydrofolate. Reaction R00943.

[NAD biosynthesis, aspartate => quinolinate => NAD (module M00115, partly present)]
Step 1: L-Aspartate <=> Iminoaspartate. L-Aspartate + Oxygen <=> Iminoaspartate + Hydrogen peroxide (R00481, EC 1.4.3.16). Catalysed by L-aspartate oxidase: nadB (N6H05_10980).
Step 2: Iminoaspartate <=> Quinolinate. Quinolinate + 2 H2O + Orthophosphate <=> Iminoaspartate + Glycerone phosphate (R04292, EC 2.5.1.72). Catalysed by quinolinate synthase: nadA (N6H05_23695).
Step 3: Quinolinate <=> Nicotinate D-ribonucleotide. Nicotinate D-ribonucleotide + Diphosphate + CO2 <=> Quinolinate + 5-Phospho-alpha-D-ribose 1-diphosphate (R03348, EC 2.4.2.19). Catalysed by nicotinate-nucleotide pyrophosphorylase (carboxylating): nadC (N6H05_23680).
Step 4: Nicotinate D-ribonucleotide <=> Deamino-NAD+. Reaction R03005.
Step 5: Deamino-NAD+ <=> NAD+. Reaction R00189 or R00257.

[Pantothenate biosynthesis, valine/L-aspartate => pantothenate (module M00119, partly present)]
Step 1: L-Valine <=> 3-Methyl-2-oxobutanoic acid. Reaction R01214 (N6H05_03520), as in step 5 of module M00019.
Step 2: 3-Methyl-2-oxobutanoic acid <=> 2-Dehydropantoate. 5,10-Methylenetetrahydrofolate + 3-Methyl-2-oxobutanoic acid + H2O <=> Tetrahydrofolate + 2-Dehydropantoate (R01226, EC 2.1.2.11). Catalysed by 3-methyl-2-oxobutanoate hydroxymethyltransferase: panB (N6H05_23020).
Step 3: 2-Dehydropantoate <=> (R)-Pantoate. Reaction R02472.
Step 4: New starting compound: L-Aspartate <=> beta-Alanine. Reaction R00489.
Step 5: (R)-Pantoate + beta-Alanine <=> Pantothenate. ATP + (R)-Pantoate + beta-Alanine <=> AMP + Diphosphate + Pantothenate (R02473, EC 6.3.2.1). Catalysed by pantoate--beta-alanine ligase: panC (N6H05_04255).

[Isoleucine biosynthesis, pyruvate => 2-oxobutanoate (module M00535, partly present)]
Step 1: Pyruvate <=> (R)-2-Methylmalate. Reaction R07399.
Step 2: (R)-2-Methylmalate <=> 2-Methylmaleate. (R)-2-Methylmalate <=> 2-Methylmaleate + H2O (R03896, EC 4.2.1.35). Catalysed by 3-isopropylmalate/(R)-2-methylmalate dehydratase large subunit: leuC; 3-isopropylmalate/(R)-2-methylmalate dehydratase small subunit: leuD.
Step 3: 2-Methylmaleate <=> D-erythro-3-Methylmalate. 2-Methylmaleate + H2O <=> D-erythro-3-Methylmalate (R03898, EC 4.2.1.35). Catalysed by 3-isopropylmalate/(R)-2-methylmalate dehydratase large subunit: leuC; 3-isopropylmalate/(R)-2-methylmalate dehydratase small subunit: leuD.
Step 4: D-erythro-3-Methylmalate <=> 2-Oxobutanoate. 2-Oxobutanoate + CO2 + NADH + H+ <=> D-erythro-3-Methylmalate + NAD+ (R00994, EC 1.1.1.85). Catalysed by 3-isopropylmalate dehydrogenase: leuB.

[Fatty acid biosynthesis, initiation (module M00082, partly present)]
Step 1: Acetyl-CoA <=> Malonyl-CoA. ATP + Acetyl-CoA + HCO3- <=> ADP + Orthophosphate + Malonyl-CoA (R00742, EC 6.4.1.2). Catalysed by acetyl-CoA carboxylase, biotin carboxylase subunit: accC (N6H05_24390); acetyl-CoA carboxylase carboxyl transferase subunit alpha: N6H05_22055; acetyl-CoA carboxylase carboxyl transferase subunit beta: accD (N6H05_13135); acetyl-CoA carboxylase biotin carboxyl carrier protein: accB (N6H05_24385).
Step 2: Malonyl-CoA <=> Malonyl-[acyl-carrier protein]. Malonyl-CoA + Acyl-carrier protein <=> CoA + Malonyl-[acyl-carrier protein] (R01626, EC 2.3.1.39). Catalysed by [acyl-carrier-protein] S-malonyltransferase: fabD (N6H05_18215).
Step 3: From the substrate of step 1: Acetyl-CoA <=> Acetyl-[acyl-carrier protein]. Reaction R01624.
Step 4: Acetyl-[acyl-carrier protein] + Malonyl-[acyl-carrier protein] <=> Acetoacetyl-[acp]. Reaction R04355 (fabF), as in step 1 of module M00083.

[Guanine ribonucleotide degradation, GMP => Urate (module M00959, partly present)]
Step 1: GMP <=> Guanosine. GMP + H2O <=> Guanosine + Orthophosphate (R01227, EC 3.1.3.5). Catalysed by 5'/3'-nucleotidase: surE.
Step 2: Guanosine <=> Guanine. Guanosine + Orthophosphate <=> Guanine + alpha-D-Ribose 1-phosphate (R02147, EC 2.4.2.1). Catalysed by purine-nucleoside/S-methyl-5'-thioadenosine phosphorylase / adenosine deaminase: pgeF.
Step 3: Guanine <=> Xanthine. Reaction R01676.
Step 4: Xanthine <=> Urate. Reaction R02103 (N6H05_02130, N6H05_02325), as in step 7 of module M00958.

[Thiamine biosynthesis, archaea, AIR (+ NAD+) => TMP/TPP (module M00896, partly present)]
Step 1: Glycine + NAD+ <=> ADP-5-ethyl-4-methylthiazole-2-carboxylate. Reaction R12026.
Step 2: ADP-5-ethyl-4-methylthiazole-2-carboxylate <=> 2-(2-Carboxy-4-methylthiazol-5-yl)ethyl phosphate. Reaction R10711.
Step 3: New starting compound: Aminoimidazole ribotide <=> 4-Amino-2-methyl-5-(phosphooxymethyl)pyrimidine. Aminoimidazole ribotide + S-Adenosyl-L-methionine <=> 4-Amino-2-methyl-5-(phosphooxymethyl)pyrimidine + 5'-Deoxyadenosine + L-Methionine + Formate + CO (R03472, EC 4.1.99.17). Catalysed by phosphomethylpyrimidine synthase: thiC (N6H05_03415).
Step 4: 4-Amino-2-methyl-5-(phosphooxymethyl)pyrimidine <=> 4-Amino-5-hydroxymethyl-2-methylpyrimidine diphosphate. ATP + 4-Amino-2-methyl-5-(phosphooxymethyl)pyrimidine <=> ADP + 4-Amino-5-hydroxymethyl-2-methylpyrimidine diphosphate (R04509, EC 2.7.4.7). Catalysed by hydroxymethylpyrimidine/phosphomethylpyrimidine kinase: thiD (N6H05_23210).
Step 5: 4-Amino-5-hydroxymethyl-2-methylpyrimidine diphosphate + 2-(2-Carboxy-4-methylthiazol-5-yl)ethyl phosphate <=> Thiamin monophosphate. Reaction R10712.
Step 6: Thiamin monophosphate <=> Thiamin diphosphate. ATP + Thiamin monophosphate <=> ADP + Thiamin diphosphate (R00617, EC 2.7.4.16). Catalysed by thiamine-monophosphate kinase: thiL (N6H05_06825).

[C10-C20 isoprenoid biosynthesis, bacteria (module M00364, partly present)]
Step 1: Dimethylallyl diphosphate + Isopentenyl diphosphate <=> Geranyl diphosphate. Dimethylallyl diphosphate + Isopentenyl diphosphate <=> Diphosphate + Geranyl diphosphate (R01658, EC 2.5.1.1). Catalysed by farnesyl diphosphate synthase: N6H05_21980.
Step 2: Geranyl diphosphate + Isopentenyl diphosphate <=> trans,trans-Farnesyl diphosphate. Geranyl diphosphate + Isopentenyl diphosphate <=> Diphosphate + trans,trans-Farnesyl diphosphate (R02003, EC 2.5.1.10). Catalysed by farnesyl diphosphate synthase: N6H05_21980.
Step 3: trans,trans-Farnesyl diphosphate + Isopentenyl diphosphate <=> Geranylgeranyl diphosphate. Reaction R02061.

[Polyamine biosynthesis, arginine => agmatine => putrescine => spermidine (module M00133, partly present)]
Step 1: L-Arginine <=> Agmatine. Reaction R00566.
Step 2: Agmatine <=> Putrescine. Reaction R01157.
Step 3: New starting compound: S-Adenosyl-L-methionine <=> S-Adenosylmethioninamine. S-Adenosyl-L-methionine + H+ <=> S-Adenosylmethioninamine + CO2 (R00178, EC 4.1.1.50). Catalysed by S-adenosylmethionine decarboxylase: speD (N6H05_16040).
Step 4: S-Adenosylmethioninamine + Putrescine <=> Spermidine. S-Adenosylmethioninamine + Putrescine <=> 5'-Methylthioadenosine + Spermidine (R01920, EC 2.5.1.16). Catalysed by spermidine synthase: N6H05_16050.

[Galactose degradation, Leloir pathway, galactose => alpha-D-glucose-1P (module M00632, partly present)]
Step 1: D-Galactose <=> alpha-D-Galactose (R10619, EC 5.1.3.3). Catalysed by aldose 1-epimerase: N6H05_21235.
Step 2: alpha-D-Galactose <=> alpha-D-Galactose 1-phosphate. Reaction R01092.
Step 3: alpha-D-Galactose 1-phosphate + UDP-glucose <=> UDP-alpha-D-galactose + D-Glucose 1-phosphate. Reaction R00955.
Step 4: UDP-alpha-D-galactose <=> UDP-glucose. UDP-glucose <=> UDP-alpha-D-galactose (R00291, EC 5.1.3.2). Catalysed by UDP-glucose 4-epimerase: galE (N6H05_18385).

[Ceramide biosynthesis (module M00094, partly present)]
Step 1: Palmitoyl-CoA + L-Serine <=> 3-Dehydrosphinganine. Palmitoyl-CoA + L-Serine <=> 3-Dehydrosphinganine + CoA + CO2 (R01281, EC 2.3.1.50). Catalysed by serine palmitoyltransferase: N6H05_12185.
Step 2: 3-Dehydrosphinganine <=> Sphinganine. Sphinganine + NADP+ <=> 3-Dehydrosphinganine + NADPH + H+ (R02978, EC 1.1.1.102). Catalysed by 3-dehydrosphinganine reductase: N6H05_19875.
Step 3: Sphinganine <=> Dihydroceramide. Reaction R06517.
Step 4: Dihydroceramide <=> N-Acylsphingosine. Reaction R06519.

[Glycogen degradation, glycogen => glucose-6P (module M00855, partly present)]
Step 1: Starch <=> D-Glucose 1-phosphate. Starch + Orthophosphate <=> Amylose + D-Glucose 1-phosphate (R02111, EC 2.4.1.1). Catalysed by glycogen phosphorylase: N6H05_20265; glycogen debranching enzyme: glgX (N6H05_20245).
Step 2: D-Glucose 1-phosphate <=> D-Glucose 6-phosphate (R08639, EC 5.4.2.2). Catalysed by phosphoglucomutase: N6H05_15190.

[Lutein biosynthesis, plants, lycopene => lutein (module M01040, partly present)]
Step 1: Lycopene <=> delta-Carotene. Reaction R06963.
Step 2: delta-Carotene <=> alpha-Carotene (R06962, EC 5.5.1.19). Catalysed by lycopene beta-cyclase: crtY.
Step 3: alpha-Carotene <=> Zeinoxanthin. alpha-Carotene + 2 Reduced ferredoxin + H+ + Oxygen <=> Zeinoxanthin + 2 Oxidized ferredoxin + H2O (R07530, EC 1.14.15.24). Catalysed by beta-carotene 3-hydroxylase: N6H05_00315.
Step 4: Zeinoxanthin <=> Lutein. Reaction R07531.

[Further reactions]
  Delta7-Avenasterol <=> 5-Dehydroavenasterol. Delta7-Avenasterol + 2 Ferrocytochrome b5 + Oxygen + 2 H+ <=> 5-Dehydroavenasterol + 2 Ferricytochrome b5 + 2 H2O (R07486, EC 1.14.19.20). Catalysed by Delta7-sterol 5-desaturase: N6H05_11395.
  Episterol <=> 5-Dehydroepisterol. Episterol + 2 Ferrocytochrome b5 + Oxygen + 2 H+ <=> 5-Dehydroepisterol + 2 Ferricytochrome b5 + 2 H2O (R07491, EC 1.14.19.20). Catalysed by Delta7-sterol 5-desaturase: N6H05_11395.
  3-Hydroxypropionyl-CoA <=> Propenoyl-CoA. 3-Hydroxypropionyl-CoA <=> Propenoyl-CoA + H2O (R03045, EC 4.2.1.17). Catalysed by enoyl-CoA hydratase: N6H05_05425, N6H05_18345, N6H05_20030; 3-hydroxyacyl-CoA dehydrogenase / enoyl-CoA hydratase / 3-hydroxybutyryl-CoA epimerase: N6H05_03030, N6H05_18380.
  2-Methylfumaryl-CoA <=> 3-Methylfumaryl-CoA (R09283, EC 5.4.1.3). Catalysed by 2-methylfumaryl-CoA isomerase: N6H05_16880.
  3-Methylfumaryl-CoA <=> (3S)-Citramalyl-CoA. 3-Methylfumaryl-CoA + H2O <=> (3S)-Citramalyl-CoA (R09282, EC 4.2.1.153). Catalysed by 3-methylfumaryl-CoA hydratase: N6H05_16885.
  Lathosterol <=> 7-Dehydrocholesterol. Lathosterol + 2 Ferrocytochrome b5 + Oxygen + 2 H+ <=> 7-Dehydrocholesterol + 2 Ferricytochrome b5 + 2 H2O (R07215, EC 1.14.19.20). Catalysed by Delta7-sterol 5-desaturase: N6H05_11395.
  2-Hydroxy-2,4-pentadienoate <=> 4-Hydroxy-2-oxopentanoate. 2-Hydroxy-2,4-pentadienoate + H2O <=> 4-Hydroxy-2-oxopentanoate (R02601, EC 4.2.1.80). Catalysed by 2-keto-4-pentenoate hydratase: N6H05_19075.
  3-Oxo-OPC8-CoA <=> OPC6-CoA. OPC6-CoA + Acetyl-CoA <=> CoA + 3-Oxo-OPC8-CoA (R07891, EC 2.3.1.16). Catalysed by acetyl-CoA acyltransferase: N6H05_26185, N6H05_05180, N6H05_16930, N6H05_26345.
  3-Oxo-OPC6-CoA <=> OPC4-CoA. OPC4-CoA + Acetyl-CoA <=> CoA + 3-Oxo-OPC6-CoA (R07895, EC 2.3.1.16). Catalysed by acetyl-CoA acyltransferase: N6H05_26185, N6H05_05180, N6H05_16930, N6H05_26345.
  3-Oxo-OPC4-CoA <=> (+)-7-Isojasmonic acid CoA. (+)-7-Isojasmonic acid CoA + Acetyl-CoA <=> CoA + 3-Oxo-OPC4-CoA (R07899, EC 2.3.1.16). Catalysed by acetyl-CoA acyltransferase: N6H05_26185, N6H05_05180, N6H05_16930, N6H05_26345.
  Acetoacetyl-CoA <=> (R)-3-Hydroxybutanoyl-CoA. (R)-3-Hydroxybutanoyl-CoA + NADP+ <=> Acetoacetyl-CoA + NADPH + H+ (R01977, EC 1.1.1.36). Catalysed by acetoacetyl-CoA reductase: phbB (N6H05_17490).
  (2S)-Ethylmalonyl-CoA <=> (2R)-Ethylmalonyl-CoA (R09979, EC 5.1.99.1). Catalysed by methylmalonyl-CoA/ethylmalonyl-CoA epimerase: mce.
  2-Oxoglutarate <=> L-Glutamate. L-Glutamate + NADP+ + H2O <=> 2-Oxoglutarate + Ammonia + NADPH + H+ (R00248, EC 1.4.1.13, 1.4.1.3). Catalysed by glutamate dehydrogenase (NAD(P)+): N6H05_26650; glutamate synthase (NADPH) large chain: gltB (N6H05_01320); glutamate synthase (NADPH) small chain: N6H05_01315.
  7,8-Dihydroneopterin 3'-triphosphate <=> 7,8-Dihydroneopterin. 7,8-Dihydroneopterin 3'-triphosphate + 3 H2O <=> 7,8-Dihydroneopterin + 3 Orthophosphate (R04620, EC 3.1.3.1). Catalysed by alkaline phosphatase: N6H05_17165; alkaline phosphatase D: N6H05_27835.
  6-(Hydroxymethyl)-7,8-dihydropterin <=> 6-Hydroxymethyl-7,8-dihydropterin diphosphate. ATP + 6-(Hydroxymethyl)-7,8-dihydropterin <=> AMP + 6-Hydroxymethyl-7,8-dihydropterin diphosphate (R03503, EC 2.7.6.3). Catalysed by 2-amino-4-hydroxy-6-hydroxymethyldihydropteridine diphosphokinase: folK (N6H05_19755).
  6-(Hydroxymethyl)-7,8-dihydropterin <=> Dihydropteroate. 6-(Hydroxymethyl)-7,8-dihydropterin + 4-Aminobenzoate <=> Dihydropteroate + H2O (R03066, EC 2.5.1.15). Catalysed by dihydropteroate synthase: folP (N6H05_11895).
  6-Hydroxymethyl-7,8-dihydropterin diphosphate <=> Dihydropteroate. 6-Hydroxymethyl-7,8-dihydropterin diphosphate + 4-Aminobenzoate <=> Diphosphate + Dihydropteroate (R03067, EC 2.5.1.15). Catalysed by dihydropteroate synthase: folP.
  Dihydrofolate <=> Tetrahydrofolate. Tetrahydrofolate + NAD+ <=> Dihydrofolate + NADH + H+ (R00936, EC 1.5.1.3). Catalysed by dihydrofolate reductase (trimethoprim resistance protein): N6H05_27140.
  Dihydrofolate <=> Tetrahydrofolate. Tetrahydrofolate + NADP+ <=> Dihydrofolate + NADPH + H+ (R00939, EC 1.5.1.3). Catalysed by dihydrofolate reductase (trimethoprim resistance protein): N6H05_27140.
  5'-Methylthioadenosine <=> 5-Methylthio-D-ribose. 5'-Methylthioadenosine + H2O <=> Adenine + 5-Methylthio-D-ribose (R01401, EC 3.2.2.9). Catalysed by adenosylhomocysteine nucleosidase: N6H05_10725, N6H05_15675.
  5'-Methylthioadenosine <=> S-Methyl-5-thio-D-ribose 1-phosphate. 5'-Methylthioadenosine + Orthophosphate <=> Adenine + S-Methyl-5-thio-D-ribose 1-phosphate (R01402, EC 2.4.2.28). Catalysed by purine-nucleoside/S-methyl-5'-thioadenosine phosphorylase / adenosine deaminase: pgeF.
  4-Methylthio-2-oxobutanoic acid <=> L-Methionine. 4-Methylthio-2-oxobutanoic acid + L-Glutamate <=> L-Methionine + 2-Oxoglutarate (R07396, EC 2.6.1.57). Catalysed by aromatic-amino-acid transaminase: N6H05_03310.
  Cobalt-sirohydrochlorin <=> Cobalt-factor III. Cobalt-sirohydrochlorin + S-Adenosyl-L-methionine <=> Cobalt-factor III + S-Adenosyl-L-homocysteine (R05808, EC 2.1.1.151). Catalysed by precorrin-2/cobalt-factor-2 C20-methyltransferase: cobI.
  Cobalt-factor III <=> Cobalt-precorrin 4. S-Adenosyl-L-methionine + Cobalt-factor III + Reduced acceptor <=> S-Adenosyl-L-homocysteine + Cobalt-precorrin 4 + Acceptor (R11580, EC 2.1.1.272). Catalysed by precorrin-3B C17-methyltransferase / cobalt-factor III methyltransferase: cobJ.
  Cobalt-precorrin 4 <=> Cobalt-precorrin 5A. Cobalt-precorrin 4 + S-Adenosyl-L-methionine <=> Cobalt-precorrin 5A + S-Adenosyl-L-homocysteine (R05810, EC 2.1.1.271). Catalysed by precorrin-4/cobalt-precorrin-4 C11-methyltransferase: cobM.
  Cobalt-dihydro-precorrin 6 <=> Cobalt-precorrin 7. Cobalt-dihydro-precorrin 6 + S-Adenosyl-L-methionine <=> Cobalt-precorrin 7 + S-Adenosyl-L-homocysteine + CO2 (R07774, EC 2.1.1.196). Catalysed by precorrin-6B C5,15-methyltransferase / cobalt-precorrin-6B C5,C15-methyltransferase: cbiE.
  Cobalt-precorrin 7 <=> Cobalt-precorrin 8. Cobalt-precorrin 7 + S-Adenosyl-L-methionine <=> Cobalt-precorrin 8 + S-Adenosyl-L-homocysteine (R07775, EC 2.1.1.289). Catalysed by precorrin-6B C5,15-methyltransferase / cobalt-precorrin-6B C5,C15-methyltransferase: cbiE.
  Cobalt-precorrin 8 <=> Cobyrinate (R05814, EC 5.4.99.60). Catalysed by precorrin-8X/cobalt-precorrin-8 methylmutase: N6H05_03235.
  Cobyrinate <=> Cob(II)yrinate a,c diamide. Cobyrinate + 2 L-Glutamine + 2 ATP + 2 H2O <=> Cob(II)yrinate a,c diamide + 2 L-Glutamate + 2 ADP + 2 Orthophosphate (R05815, EC 6.3.5.11). Catalysed by cobyrinic acid a,c-diamide synthase: N6H05_03270.
  5-Oxopentanoate <=> Glutarate. 5-Oxopentanoate + NAD+ + H2O <=> Glutarate + NADH + H+ (R02401, EC 1.2.1.20). Catalysed by succinate-semialdehyde dehydrogenase / glutarate-semialdehyde dehydrogenase: N6H05_05225.
  2-Phosphoglycolate <=> Glycolate. 2-Phosphoglycolate + H2O <=> Glycolate + Orthophosphate (R01334, EC 3.1.3.18). Catalysed by phosphoglycolate phosphatase: N6H05_22185.
  D-Glycerate <=> 3-Phospho-D-glycerate. ATP + D-Glycerate <=> ADP + 3-Phospho-D-glycerate (R01514, EC 2.7.1.31). Catalysed by D-glycerate 3-kinase: N6H05_11355.
  1-Deoxy-D-xylulose 5-phosphate + Iminoglycine + Thiocarboxy-[sulfur-carrier protein] <=> 2-[(2R,5Z)-2-Carboxy-4-methylthiazol-5(2H)-ylidene]ethyl phosphate. 1-Deoxy-D-xylulose 5-phosphate + Iminoglycine + Thiocarboxy-[sulfur-carrier protein] <=> 2-[(2R,5Z)-2-Carboxy-4-methylthiazol-5(2H)-ylidene]ethyl phosphate + Sulfur-carrier protein + 2 H2O (R10247, EC 2.8.1.10). Catalysed by thiazole synthase: thiS (N6H05_24375).
  Demethylmenaquinol <=> Menaquinol. Demethylmenaquinol + S-Adenosyl-L-methionine <=> Menaquinol + S-Adenosyl-L-homocysteine (R09736, EC 2.1.1.163). Catalysed by demethylmenaquinone methyltransferase / 2-methoxy-6-polyprenyl-1,4-benzoquinol methylase: N6H05_24530.
  UDP-glucose <=> UDP-glucuronate. UDP-glucose + H2O + 2 NAD+ <=> UDP-glucuronate + 2 NADH + 2 H+ (R00286, EC 1.1.1.22). Catalysed by UDPglucose 6-dehydrogenase: N6H05_16590, N6H05_24310.
  p-Tolualdehyde <=> Toluate. p-Tolualdehyde + NADP+ + H2O <=> Toluate + NADPH + H+ (R05289, EC 1.2.1.28). Catalysed by benzaldehyde dehydrogenase (NAD): N6H05_25940.
  2-Methylbenzaldehyde <=> o-Toluate. 2-Methylbenzaldehyde + NADP+ + H2O <=> o-Toluate + NADPH + H+ (R05663, EC 1.2.1.28). Catalysed by benzaldehyde dehydrogenase (NAD): N6H05_25940.
  3-Methylbenzaldehyde <=> m-Methylbenzoate. 3-Methylbenzaldehyde + NADP+ + H2O <=> m-Methylbenzoate + NADPH + H+ (R05664, EC 1.2.1.28). Catalysed by benzaldehyde dehydrogenase (NAD): N6H05_25940.
  2-(1,2-Epoxy-1,2-dihydrophenyl)acetyl-CoA <=> 2-Oxepin-2(3H)-ylideneacetyl-CoA (R09837, EC 5.3.3.18). Catalysed by 2-(1,2-epoxy-1,2-dihydrophenyl)acetyl-CoA isomerase: N6H05_05185.
  3-Oxo-5,6-dehydrosuberyl-CoA <=> 5-Carboxy-2-pentenoyl-CoA. 3-Oxo-5,6-dehydrosuberyl-CoA + CoA <=> 5-Carboxy-2-pentenoyl-CoA + Acetyl-CoA (R09839, EC 2.3.1.223). Catalysed by 2-(1,2-epoxy-1,2-dihydrophenyl)acetyl-CoA isomerase: N6H05_05185.
  5-Carboxy-2-pentenoyl-CoA <=> (3S)-3-Hydroxyadipyl-CoA. 5-Carboxy-2-pentenoyl-CoA + H2O <=> (3S)-3-Hydroxyadipyl-CoA (R06942, EC 4.2.1.17). Catalysed by enoyl-CoA hydratase: N6H05_05425, N6H05_18345, N6H05_20030; 3-hydroxyacyl-CoA dehydrogenase / enoyl-CoA hydratase / 3-hydroxybutyryl-CoA epimerase: N6H05_03030, N6H05_18380.
  (3S)-3-Hydroxyadipyl-CoA <=> 3-Oxoadipyl-CoA. (3S)-3-Hydroxyadipyl-CoA + NAD+ <=> 3-Oxoadipyl-CoA + NADH + H+ (R06941, EC 1.1.1.35). Catalysed by 3-hydroxyacyl-CoA dehydrogenase / enoyl-CoA hydratase / 3-hydroxybutyryl-CoA epimerase: N6H05_03030, N6H05_18380.
  3-Oxoadipyl-CoA <=> Succinyl-CoA. Succinyl-CoA + Acetyl-CoA <=> CoA + 3-Oxoadipyl-CoA (R00829, EC 2.3.1.16). Catalysed by acetyl-CoA acyltransferase: N6H05_26185, N6H05_05180, N6H05_16930, N6H05_26345.
  Coproporphyrin III <=> Fe-coproporphyrin III. Fe-coproporphyrin III + 2 H+ <=> Coproporphyrin III + Fe2+ (R11329, EC 4.99.1.9). Catalysed by protoporphyrin/coproporphyrin ferrochelatase: hemH.
  Isopenicillin N <=> Penicillin N (R04147, EC 5.1.1.17). Catalysed by isopenicillin-N epimerase: N6H05_00415, N6H05_14330.
  Oxaloacetate <=> L-Aspartate. L-Aspartate + 2-Oxoglutarate <=> Oxaloacetate + L-Glutamate (R00355, EC 2.6.1.1). Catalysed by aspartate aminotransferase: N6H05_24650.
  Glycine <=> 5-Aminolevulinate. Succinyl-CoA + Glycine <=> 5-Aminolevulinate + CoA + CO2 (R00830, EC 2.3.1.37). Catalysed by 5-aminolevulinate synthase: hemA (N6H05_16285).
  Indoleglycerol phosphate <=> Indole. Indoleglycerol phosphate <=> Indole + D-Glyceraldehyde 3-phosphate (R02340, EC 4.2.1.20). Catalysed by tryptophan synthase alpha chain: trpA; tryptophan synthase beta chain: trpB.
  Acetate <=> Acetyl-CoA. ATP + Acetate + CoA <=> AMP + Diphosphate + Acetyl-CoA (R00235, EC 6.2.1.1). Catalysed by acetyl-CoA synthetase: acs (N6H05_03505), N6H05_05270, acs (N6H05_09265), acs (N6H05_26190).
  5,10-Methylenetetrahydrofolate <=> 5-Methyltetrahydrofolate. 5-Methyltetrahydrofolate + NAD+ <=> 5,10-Methylenetetrahydrofolate + NADH + H+ (R07168, EC 1.5.1.54). Catalysed by methylenetetrahydrofolate reductase (NADH): metF (N6H05_23550).
  Thiamin monophosphate <=> Thiamine. Thiamin monophosphate + H2O <=> Thiamine + Orthophosphate (R02135, EC 3.1.3.1). Catalysed by alkaline phosphatase: N6H05_17165.
  2-trans,6-trans-Farnesal <=> Farnesoic acid. 2-trans,6-trans-Farnesal + NAD+ + H2O <=> Farnesoic acid + NADH + H+ (R08146, EC 1.2.1.3). Catalysed by aldehyde dehydrogenase (NAD+): N6H05_05255, N6H05_05415, N6H05_15820, N6H05_16845.
  Carbamoyl phosphate <=> N-Carbamoyl-L-aspartate. Carbamoyl phosphate + L-Aspartate <=> Orthophosphate + N-Carbamoyl-L-aspartate (R01397, EC 2.1.3.2). Catalysed by aspartate carbamoyltransferase catalytic subunit: N6H05_12395.
  Orotate + 5-Phospho-alpha-D-ribose 1-diphosphate <=> Orotidine 5'-phosphate. Orotidine 5'-phosphate + Diphosphate <=> Orotate + 5-Phospho-alpha-D-ribose 1-diphosphate (R01870, EC 2.4.2.10). Catalysed by orotate phosphoribosyltransferase: pyrE (N6H05_07140).
  Orotidine 5'-phosphate <=> UMP. Orotidine 5'-phosphate <=> UMP + CO2 (R00965, EC 4.1.1.23). Catalysed by orotidine-5'-phosphate decarboxylase: pyrF (N6H05_21245).
  L-Threonine <=> 2-Oxobutanoate. L-Threonine <=> 2-Oxobutanoate + Ammonia (R00996, EC 4.3.1.19). Catalysed by threonine dehydratase: N6H05_14215, N6H05_17265, N6H05_23995.
  (Gal)1 (GlcNAc)2 (S)1 <=> (Gal)1 (GlcNAc)1 (S)1. G13074 + H2O <=> G01391 + N-Acetyl-D-glucosamine (R07809, EC 3.2.1.52). Catalysed by hexosaminidase: N6H05_16390.
  (Gal)1 (GlcNAc)2 (S)2 <=> (Gal)1 (GlcNAc)1 (S)1. G13073 + H2O <=> G01391 + N-Acetyl-D-glucosamine 6-sulfate (R07810, EC 3.2.1.52). Catalysed by hexosaminidase: N6H05_16390.
  S-Adenosyl-L-homocysteine <=> S-Ribosyl-L-homocysteine. S-Adenosyl-L-homocysteine + H2O <=> S-Ribosyl-L-homocysteine + Adenine (R00194, EC 3.2.2.9). Catalysed by adenosylhomocysteine nucleosidase: N6H05_10725, N6H05_15675.
  (2R)-3-Sulfolactate <=> 3-Sulfopyruvate. (2R)-3-Sulfolactate + NAD+ <=> 3-Sulfopyruvate + NADH + H+ (R07136, EC 1.1.1.37). Catalysed by malate dehydrogenase: mdh.
  D-Glucuronate <=> D-Fructuronate (R01482, EC 5.3.1.12). Catalysed by glucuronate isomerase: uxaC (N6H05_04145).
  3-Oxopropanoate <=> Acetyl-CoA. 3-Oxopropanoate + CoA + NAD+ <=> Acetyl-CoA + CO2 + NADH + H+ (R00705, EC 1.2.1.18, 1.2.1.27). Catalysed by malonate-semialdehyde dehydrogenase (acetylating) / methylmalonate-semialdehyde dehydrogenase: N6H05_05105, N6H05_08745.
  3-Oxopropanoate <=> Acetyl-CoA. 3-Oxopropanoate + CoA + NADP+ <=> Acetyl-CoA + CO2 + NADPH + H+ (R00706, EC 1.2.1.18). Catalysed by malonate-semialdehyde dehydrogenase (acetylating) / methylmalonate-semialdehyde dehydrogenase: N6H05_05105, N6H05_08745.
  D-Galacturonate <=> D-Tagaturonate (R01983, EC 5.3.1.12). Catalysed by glucuronate isomerase: uxaC.
  N-Succinyl-L-glutamate 5-semialdehyde <=> N-Succinyl-L-glutamate. N-Succinyl-L-glutamate 5-semialdehyde + NAD+ + H2O <=> N-Succinyl-L-glutamate + NADH + H+ (R05049, EC 1.2.1.71). Catalysed by succinylglutamic semialdehyde dehydrogenase: astD (N6H05_13380), astD (N6H05_24815).
  L-Serine <=> Pyruvate. L-Serine <=> Pyruvate + Ammonia (R00220, EC 4.3.1.17, 4.3.1.19). Catalysed by L-serine dehydratase: N6H05_21265; threonine dehydratase: N6H05_14215, N6H05_17265, N6H05_23995.
